phospholipid biosynthesis (CL(18:1(9Z)/16:1(9Z)/18:1(9Z)/18:1(9Z)))

Organism: Pseudomonas aeruginosa PAO1
Source: PAMDB

Proteins:
Glycerol-3-phosphate acyltransferase (plsB, PA3673); Phosphatidylserine decarboxylase proenzyme (psd, PA4957)

Metabolites:
Coenzyme A; Phosphate; Dihydroxyacetone phosphate; Carbon dioxide; Water; NADP; NADPH; Pyrophosphate; Hydrogen Ion; PE(18:1(9Z)/18:1(9Z)); Cytidine triphosphate; Cytidine monophosphate; PG(18:1(9Z)/16:1(9Z)); Glycerol 3-phosphate; Stearoyl-CoA; Ethanolamine